Pathway: Cobalamin transport and metabolism - Streptomyces sp. HU2014
KEGG pathway sthu04980
Organism: Streptomyces sp. HU2014 (Prokaryotes > Bacteria > Actinomycetota > Streptomyces)
Projected from a reference pathway through KEGG orthologs, so not all of it need apply to this organism.
Only part of this genome's gene assignments is listed here.
Class: Organismal Systems > Digestive system

[Interactions and regulation (reference wiring, genes placed by orthology)]
* Cobamide coenzyme activates mutA/scpA.
* Cobamide coenzyme binds meaB.
* meaB binds mutA/scpA.

[Genes]
* metH (M1P56_08620): 5-methyltetrahydrofolate--homocysteine methyltransferase [K00548; EC 2.1.1.13]
* mutA (M1P56_10840): methylmalonyl-CoA mutase [K01847; EC 5.4.99.2]
* scpA (M1P56_10845): methylmalonyl-CoA mutase [K01847; EC 5.4.99.2]
* meaB (M1P56_10850): GTPase [K07588; EC 3.6.5.-]
* meaB (M1P56_27575): GTPase [K07588; EC 3.6.5.-]
